Propanoate metabolism in Neisseria animaloris
Subsystem of 326522.8 (emmamglass/ProbioticsAndWomensHealth), a genome-scale metabolic model of Neisseria animaloris. It holds 6 reactions and 9 genes.
The model file names no subsystems; reactions are grouped by the subsystem or pathway that their identifiers have in BiGG, VMH, KEGG or MetaCyc, so a group may be only a fragment of its pathway.
Identifiers like ecor:SAMEA4412678_1762 are KEGG genes, often of other species, which seem to stand in for this genome's matching genes.

1. 2-Oxobutanoate formate lyase, EC 2.3.1.-, 2.3.1.54
   CoA + 2-Oxobutyrate <-> Propionyl-CoA + Formate  (cytosol)
   Genes: ecor:SAMEA4412678_1762 or pds:CAY62_10190

2. Propanoate:CoA ligase (ADP-forming), EC 6.2.1.13
   Propionate + ATP + CoA <-> ADP + Phosphate + Propionyl-CoA  (cytosol)
   Genes: hhg:XM38_017340

3. PTAALT-RXN, EC 2.3.1.-, 2.3.1.222, 2.3.1.8
   Phosphate + Propionyl-CoA <-> CoA + Propionyl phosphate  (cytosol)
   Genes: nzo:SAMEA4504057_0795

4. ATP:propanoate phosphotransferase, EC 2.7.2.1, 2.7.2.15
   ATP + Propionate <-> Propionyl phosphate + ADP  (cytosol)
   Genes: nei:BG910_08930 or achr:C2U31_11105

5. 2-Methylisocitrate Dehydratase, EC 4.2.1.99
   cis-2-Methylaconitate + H2O <-> Methylisocitrate  (cytosol)
   Genes: nwe:SAMEA3174300_1480

6. Acetoacetyl-CoA:acetate CoA-transferase, EC 2.8.3.-, 2.8.3.8
   Acetate + Acetoacetyl-CoA <-> Acetyl-CoA + Acetoacetate  (cytosol)
   Genes: hiz:R2866_1621 or aat:D11S_0077

Genes: ecor:SAMEA4412678_1762, pds:CAY62_10190, hhg:XM38_017340, nwe:SAMEA3174300_1480, hiz:R2866_1621, aat:D11S_0077, nei:BG910_08930, achr:C2U31_11105, nzo:SAMEA4504057_0795